EMBL GEMs Vibrio fischeri ES114: Carbohydrates and related molecules
Organism: Vibrio fischeri ES114
3 reactions and 2 genes.
The model file names no subsystems; reactions are grouped by the subsystem or pathway that their identifiers have in BiGG, VMH, KEGG or MetaCyc, so a group may be only a fragment of its pathway.

1. Glyoxalate carboligase (GLXCBL), EC 4.1.1.47
   2 Glyoxylate + H+ => CO2 + 2 Hydroxy 3 oxopropanoate  (cytosol)

2. 2 hydroxy 3 oxopropionate reductase  NAD (HOXPRx), EC 1.1.1, 1.1.1.60
   (R)-Glycerate + NAD+ <=> H+ + NADH + 2 Hydroxy 3 oxopropanoate  (cytosol)
   Genes: YP_206131.1

3. Maltodextrin glucosidase  dextrin (MLTG6)
   2 H2O + Dextrin => 2 D-Glucose  (cytosol)
   Genes: YP_206689.1

Genes: YP_206131.1, YP_206689.1